Pathway: One carbon pool by folate - Pseudomonas aeruginosa B136-33
KEGG pathway psg00670
Organism: Pseudomonas aeruginosa B136-33 (Prokaryotes > Bacteria > other Gammaproteobacteria > Pseudomonas)
The steps and any description are KEGG's general ones. This genome's genes are matched to them by orthology.
Class: Metabolism > Metabolism of cofactors and vitamins

## Methionine degradation (module M00035, complete in this genome)
1. L-Methionine => S-Adenosyl-L-methionine. Orthophosphate + Diphosphate + S-Adenosyl-L-methionine <=> ATP + L-Methionine + H2O (R00177, EC 2.5.1.6). Catalysed by S-adenosylmethionine synthetase: G655_02765.
2. S-Adenosyl-L-methionine => S-Adenosyl-L-homocysteine. S-Adenosyl-L-methionine + DNA cytosine <=> S-Adenosyl-L-homocysteine + 5-Methylcytosine in DNA (R04858, EC 2.1.1.37). Catalysed by DNA (cytosine-5)-methyltransferase 1: G655_01280.
3. S-Adenosyl-L-homocysteine => L-Homocysteine. S-Adenosyl-L-homocysteine + H2O <=> Adenosine + L-Homocysteine (R00192, EC 3.13.2.1). Catalysed by adenosylhomocysteinase: G655_02200.
4. L-Serine + L-Homocysteine => L-Cystathionine. L-Serine + L-Homocysteine <=> L-Cystathionine + H2O (R01290, EC 4.2.1.22). Catalysed by cystathionine beta-synthase: G655_02035.

## Betaine biosynthesis, choline => betaine (module M00555, complete in this genome)
1. Choline => Betaine aldehyde. Choline + Acceptor <=> Betaine aldehyde + Reduced acceptor (R01025, EC 1.1.99.1). Catalysed by choline dehydrogenase: G655_28260.
2. Betaine aldehyde => Betaine. Betaine aldehyde + NAD+ + H2O <=> Betaine + NADH + 2 H+ (R02565, EC 1.2.1.8). Catalysed by betaine-aldehyde dehydrogenase: G655_28265. Alternatively: Betaine aldehyde + NADP+ + H2O <=> Betaine + NADPH + 2 H+ (R02566, EC 1.2.1.8). Catalysed by betaine-aldehyde dehydrogenase: G655_28265.

## C1-unit interconversion, prokaryotes (module M00140, partly present)
1. Tetrahydrofolate <=> 5,10-Methylenetetrahydrofolate. 5,10-Methylenetetrahydrofolate + Glycine + H2O <=> Tetrahydrofolate + L-Serine (R00945, EC 2.1.2.1). Catalysed by glycine hydroxymethyltransferase: G655_12820, glyA (G655_24250), G655_28480.
2. 5,10-Methylenetetrahydrofolate <=> 5,10-Methenyltetrahydrofolate. 5,10-Methylenetetrahydrofolate + NADP+ <=> 5,10-Methenyltetrahydrofolate + NADPH (R01220, EC 1.5.1.5). Catalysed by methylenetetrahydrofolate dehydrogenase (NADP+) / methenyltetrahydrofolate cyclohydrolase: G655_16185.
3. 5,10-Methenyltetrahydrofolate <=> 10-Formyltetrahydrofolate. 5,10-Methenyltetrahydrofolate + H2O <=> 10-Formyltetrahydrofolate + H+ (R01655, EC 3.5.4.9). Catalysed by methylenetetrahydrofolate dehydrogenase (NADP+) / methenyltetrahydrofolate cyclohydrolase: G655_16185.
4. 10-Formyltetrahydrofolate <=> Tetrahydrofolate. Reaction R00943. No gene is listed for this step.

## Further reactions
- L-Cystathionine => L-Cysteine. L-Cystathionine + H2O <=> L-Cysteine + Ammonia + 2-Oxobutanoate (R01001, EC 4.4.1.1). Catalysed by cystathionine gamma-lyase: G655_02040.
- 5-Methyltetrahydrofolate <=> Tetrahydrofolate. 5-Methyltetrahydrofolate + L-Homocysteine <=> Tetrahydrofolate + L-Methionine (R00946, EC 2.1.1.13). Catalysed by 5-methyltetrahydrofolate--homocysteine methyltransferase: metH (G655_15930).
- Tetrahydrofolate <=> 5,10-Methylenetetrahydrofolate. [Protein]-S8-aminomethyldihydrolipoyllysine + Tetrahydrofolate <=> Dihydrolipoylprotein + 5,10-Methylenetetrahydrofolate + Ammonia (R04125, EC 2.1.2.10). Catalysed by glycine cleavage system T protein (aminomethyltransferase): G655_12830, gcvT (G655_27450).
- 5,10-Methylenetetrahydrofolate <=> Dihydrofolate. dUMP + 5,10-Methylenetetrahydrofolate <=> Dihydrofolate + dTMP (R02101, EC 2.1.1.45). Catalysed by thymidylate synthase: thyA (G655_01735).
- Dihydrofolate <=> Tetrahydrofolate. Tetrahydrofolate + NAD+ <=> Dihydrofolate + NADH + H+ (R00936, EC 1.5.1.3). Catalysed by dihydrofolate reductase: G655_01775; dihydromonapterin reductase / dihydrofolate reductase: G655_07535.
- Dihydrofolate <=> Tetrahydrofolate. Tetrahydrofolate + NADP+ <=> Dihydrofolate + NADPH + H+ (R00939, EC 1.5.1.3). Catalysed by dihydrofolate reductase: G655_01775; dihydromonapterin reductase / dihydrofolate reductase: G655_07535.
- 5,10-Methylenetetrahydrofolate => 5-Methyltetrahydrofolate. 5-Methyltetrahydrofolate + NAD+ <=> 5,10-Methylenetetrahydrofolate + NADH + H+ (R07168, EC 1.5.1.54). Catalysed by methylenetetrahydrofolate reductase (NADH): G655_02190.
- 5,10-Methenyltetrahydrofolate => Folinic acid. Folinic acid <=> 5,10-Methenyltetrahydrofolate + H2O (R02300, EC 2.1.2.10). Catalysed by glycine cleavage system T protein (aminomethyltransferase): G655_12830, gcvT.
- Folinic acid => 5,10-Methenyltetrahydrofolate. ATP + Folinic acid + H+ <=> ADP + Orthophosphate + 5,10-Methenyltetrahydrofolate (R02301, EC 6.3.3.2). Catalysed by 5-formyltetrahydrofolate cyclo-ligase: G655_27515.
- 5,10-Methenyltetrahydrofolate => Tetrahydrofolate. 5'-Phosphoribosylglycinamide + 5,10-Methenyltetrahydrofolate + H2O <=> 5'-Phosphoribosyl-N-formylglycinamide + Tetrahydrofolate (R04326, EC 2.1.2.2). Catalysed by phosphoribosylglycinamide formyltransferase 1: purN (G655_20630).
- 10-Formyltetrahydrofolate => Tetrahydrofolate. 10-Formyltetrahydrofolate + H2O <=> Formate + Tetrahydrofolate (R00944, EC 3.5.1.10). Catalysed by formyltetrahydrofolate deformylase: purU (G655_22190), G655_28505.
- 10-Formyltetrahydrofolate <=> Tetrahydrofolate. 10-Formyltetrahydrofolate + 5'-Phosphoribosylglycinamide <=> Tetrahydrofolate + 5'-Phosphoribosyl-N-formylglycinamide (R04325, EC 2.1.2.2). Catalysed by phosphoribosylglycinamide formyltransferase 1: purN.
- 10-Formyltetrahydrofolate <=> Tetrahydrofolate. 10-Formyltetrahydrofolate + 1-(5'-Phosphoribosyl)-5-amino-4-imidazolecarboxamide <=> Tetrahydrofolate + 1-(5'-Phosphoribosyl)-5-formamido-4-imidazolecarboxamide (R04560, EC 2.1.2.3). Catalysed by phosphoribosylaminoimidazolecarboxamide formyltransferase / IMP cyclohydrolase: purH (G655_25600).
- Folate => Tetrahydrofolate. Tetrahydrofolate + 2 NAD+ <=> Folate + 2 NADH + 2 H+ (R00937, EC 1.5.1.3). Catalysed by dihydrofolate reductase: G655_01775.
- Folate => Tetrahydrofolate. Tetrahydrofolate + 2 NADP+ <=> Folate + 2 NADPH + 2 H+ (R00940, EC 1.5.1.3). Catalysed by dihydrofolate reductase: G655_01775.
- Folate <=> Dihydrofolate. Dihydrofolate + NAD+ <=> Folate + NADH + H+ (R02235, EC 1.5.1.3). Catalysed by dihydrofolate reductase: G655_01775.
- Folate <=> Dihydrofolate. Dihydrofolate + NADP+ <=> Folate + NADPH + H+ (R02236, EC 1.5.1.3). Catalysed by dihydrofolate reductase: G655_01775.

## Other genes on the map
- G655_12815: glycine dehydrogenase [K00281; EC 1.4.4.2]
- G655_27440: glycine dehydrogenase [K00281; EC 1.4.4.2]
- G655_13795: dihydrolipoamide dehydrogenase [K00382; EC 1.8.1.4]
- G655_17275: dihydrolipoamide dehydrogenase [K00382; EC 1.8.1.4]
- G655_25475: dihydrolipoamide dehydrogenase [K00382; EC 1.8.1.4]
- G655_08695: hypothetical protein [K02437]
- G655_12810: glycine cleavage system protein H [K02437]
- G655_25265: putative glycine cleavage system H protein [K02437]
- G655_27445: glycine cleavage system protein H [K02437]

## Modules complete in this genome
- Tetrahydrofolate biosynthesis, GTP => THF (M00126)
- Methionine degradation (M00035)
- Cysteine biosynthesis, homocysteine + serine => cysteine (M00338)
- Betaine biosynthesis, choline => betaine (M00555)
- Glycine cleavage system (M00621)
